# Nitrogen cycle - Escherichia coli W
KEGG pathway elw01310
Organism: Escherichia coli W (Prokaryotes > Bacteria > Enterobacteria > Escherichia)
Projected from a reference pathway through KEGG orthologs, so not all of it need apply to this organism.
Class: Pathway map

Dissimilatory nitrate reduction, nitrate => ammonia (module M00530, complete in this genome):
Step 1: Nitrate => Nitrite. Nitrite + Acceptor + H2O <=> Nitrate + Reduced acceptor (R00798, EC 1.7.99.-). Catalysed by nitrate reductase / nitrite oxidoreductase, alpha subunit: narG (ECW_m1317), narZ (ECW_m1596); nitrate reductase / nitrite oxidoreductase, beta subunit: narH (ECW_m1318), narY (ECW_m1595); nitrate reductase gamma subunit: narI (ECW_m1320), narV (ECW_m1593); nitrate reductase (cytochrome): napA (ECW_m2406); nitrate reductase (cytochrome), electron transfer subunit: napB (ECW_m2403). Alternatively: Nitrate + Hydroquinone <=> Nitrite + Quinone + H2O (R09497, EC 1.7.5.1). Catalysed by nitrate reductase / nitrite oxidoreductase, alpha subunit: narG, narZ; nitrate reductase / nitrite oxidoreductase, beta subunit: narH, narY; nitrate reductase gamma subunit: narI, narV. Alternatively: 2 Ferrocytochrome + Nitrate <=> 2 Ferricytochrome + Nitrite + H2O (R03071, EC 1.9.6.1). Catalysed by nitrate reductase (cytochrome): napA.
Step 2: Nitrite => Ammonia. Ammonia + 3 NAD+ + 2 H2O <=> Nitrite + 3 NADH + 3 H+ (R00787, EC 1.7.1.15). Catalysed by nitrite reductase (NADH) large subunit: nirB (ECW_m3621); nitrite reductase (NADH) small subunit: nirD (ECW_m3622). Alternatively: Ammonia + 2 H2O + 6 Ferricytochrome c <=> Nitrite + 6 Ferrocytochrome c + 6 H+ (R05712, EC 1.7.2.2). Catalysed by nitrite reductase (cytochrome c-552): nrfA (ECW_m4436).

Modules complete in this genome:
- Dissimilatory nitrate reduction, nitrate => ammonia (M00530)
